Butanoate metabolism in an organism or community that the file does not name
Subsystem of SRR9220806.asm1 (Gibbons-Lab/2021_microbiome_course_data), a genome-scale metabolic model of an organism or community that the file does not name. It holds 11 reactions and 11 genes.
The model file names no subsystems; reactions are grouped by the subsystem or pathway that their identifiers have in BiGG, VMH, KEGG or MetaCyc, so a group may be only a fragment of its pathway.

1. AAAN
   Acetaldehyde + Acetyl-CoA + H+ + Nicotinamide adenine dinucleotide - reduced <-> S-acetoin + Coenzyme A + Nicotinamide adenine dinucleotide  (cytosol)
   Genes: k141_18_61

2. Alcohol dehydrogenase (butanol) NADP depnedent (ALCD4y), EC 1.1.1.-, 1.1.1.1, 1.1.1.188, 1.1.1.2, 1.1.1.21
   Butanol + Nicotinamide adenine dinucleotide phosphate -> Butanal + H+ + Nicotinamide adenine dinucleotide phosphate - reduced  (cytosol)
   Genes: k141_13_15

3. Butanol synthase (BTS), EC 1.1.1.-
   Butanal + H+ + Nicotinamide adenine dinucleotide - reduced <-> 1-Butanol + Nicotinamide adenine dinucleotide  (cytosol)
   Genes: k141_13_15 or k141_18_108 or k141_18_22 or k141_18_414

4. Butanol synthase (NADPH) (BTS_nadph), EC 1.1.1.-, 1.1.1.1, 1.1.1.188, 1.1.1.2, 1.1.1.21
   Butanal + H+ + Nicotinamide adenine dinucleotide phosphate - reduced -> 1-Butanol + Nicotinamide adenine dinucleotide phosphate  (cytosol)
   Genes: k141_13_106 or k141_13_15

5. 3-HYDROXYBUTYRATE-DEHYDROGENASE-RXN (BDH), EC 1.1.1.30
   (R)-3-Hydroxybutanoate + Nicotinamide adenine dinucleotide <-> Acetoacetate + H+ + Nicotinamide adenine dinucleotide - reduced  (cytosol)
   Genes: k141_18_274 or k141_18_421

6. BNOCA
   Butanoyl-CoA + H+ + Nicotinamide adenine dinucleotide phosphate - reduced -> Butanal + Coenzyme A + Nicotinamide adenine dinucleotide phosphate  (cytosol)
   Genes: k141_13_15

7. Butyryl-coA reductase (NADH) (BTCOARx), EC 1.2.1.10, 1.2.1.57, 1.2.1.87
   Butanoyl-CoA + H+ + Nicotinamide adenine dinucleotide - reduced -> Butanal + Coenzyme A + Nicotinamide adenine dinucleotide  (cytosol)
   Genes: k141_13_15

8. R R  butanediol dehydrogenase (BTDD_RR), EC 1.1.1.4
   R R 2 3 Butanediol + Nicotinamide adenine dinucleotide <-> R Acetoin + H+ + Nicotinamide adenine dinucleotide - reduced  (cytosol)
   Genes: k141_13_13

9. Butyrate kinase (BUTKr), EC 2.7.2.7
   ATP + Butyrate (n-C4:0) <-> ADP + Butanoyl phosphate  (cytosol)

10. Phosphate butyryltransferase (PBUTT), EC 2.3.1.19
   Butanoyl-CoA + Phosphate <-> Butanoyl phosphate + Coenzyme A  (cytosol)
   Genes: k141_18_339

11. HCO3 equilibration reaction (HCO3E), EC 4.2.1.1
   CO2 + H2O <-> H+ + Bicarbonate  (cytosol)
   Genes: k141_1_38 (can also be spontaneous)